One subsystem of biomass (sysbiolux/ISB705MetabolicNetworkModeling), a genome-scale metabolic model of Homo sapiens: 1148 reactions and 235 genes (part 1 of 7).

1. "24, 25-Dihydroxyvitamin D3 Transport from Cytoplasm"
   Secalciferol [cytosol] -> Secalciferol [extracellular space]

2. "3, 4-Dihydroxyphenylethyleneglycol Transport (Diffusion)"
   "3,4-Dihydroxyphenylglycol" [cytosol] <-> "3,4-Dihydroxyphenylglycol" [extracellular space]

3. "3, 4-Dihydroxy-L-Phenylalanine Transport"
   L-Dopa [extracellular space] <-> L-Dopa [cytosol]
   Genes: SLC16A10

4. 3Mlda Extracellular Transport via Diffusion
   Methylimidazoleacetic acid [cytosol] <-> Methylimidazoleacetic acid [extracellular space]

5. 5-Methyltetrahydrofolate Transport via Receptor Binding And Protolysis
   5-Methyltetrahydrofolic acid [extracellular space] <-> 5-Methyltetrahydrofolic acid [cytosol]
   Genes: FOLR1 or FOLR1 or FOLR1 or FOLR1 or FOLR3 or FOLR1 or FOLR1

6. 5-Methyltetrahydrofolate Transport via Anion Exchange
   H2O [cytosol] + 5-Methyltetrahydrofolic acid [extracellular space] <-> 5-Methyltetrahydrofolic acid [cytosol] + H2O [extracellular space]
   Genes: SLC19A1 or SLC19A1

7. 5-Methyltetrahydrofolate Transport via Anion Antiport
   5-Methyltetrahydrofolic acid [extracellular space] + Hydroxide [cytosol] <-> 5-Methyltetrahydrofolic acid [cytosol] + Hydroxide [extracellular space]

8. Transport by Rfc into Extracellular Space
   Hydroxide [cytosol] + "5,10-Methylene-THF" [extracellular space] <-> Hydroxide [extracellular space] + "5,10-Methylene-THF" [cytosol]
   Genes: SLC19A1 or SLC19A1

9. Acetyl Coenzyme A Transport
   Acetyl-CoA [cytosol] <-> Acetyl-CoA [Golgi apparatus]
   Genes: SLC33A1

10. Blood Group Intracellular Transport
   "3',8'-LD1" [extracellular space] <-> "3',8'-LD1" [cytosol]

11. "Adenine Reversible Transport, Cytosol"
   Adenine [extracellular space] <-> Adenine [cytosol]
   Genes: SLC29A2

12. Adenosine Faciliated Transport in Cytosol
   Adenosine [extracellular space] <-> Adenosine [cytosol]
   Genes: SLC29A2 or SLC29A1

13. Adenosine Transport Cnt3
   Hydrogen Ion [extracellular space] + Adenosine [extracellular space] <-> Hydrogen Ion [cytosol] + Adenosine [cytosol]
   Genes: SLC28A3 or SLC29A4

14. 2-Hydroxybutyrate Symport with Proton
   Hydrogen Ion [extracellular space] + 2-Hydroxybutyric acid [extracellular space] <-> Hydrogen Ion [cytosol] + 2-Hydroxybutyric acid [cytosol]
   Genes: SLC16A3 or SLC16A7 or SLC16A1

15. Major Facilitator (Mfs) Tcdb:2.A.1.13.1
   2-Hydroxybutyric acid [extracellular space] + Acetoacetic acid [cytosol] <-> 2-Hydroxybutyric acid [cytosol] + Acetoacetic acid [extracellular space]
   Genes: SLC16A1

16. Major Facilitator (Mfs) Tcdb:2.A.1.13.1
   2-Hydroxybutyric acid [cytosol] + Pyruvic acid [extracellular space] <-> 2-Hydroxybutyric acid [extracellular space] + Pyruvic acid [cytosol]
   Genes: SLC16A1

17. Major Facilitator (Mfs) Tcdb:2.A.1.13.1
   2-Hydroxybutyric acid [cytosol] + Acetic acid [extracellular space] <-> 2-Hydroxybutyric acid [extracellular space] + Acetic acid [cytosol]
   Genes: SLC16A1

18. Major Facilitator (Mfs) Tcdb:2.A.1.13.1
   2-Hydroxybutyric acid [cytosol] + Formic acid [extracellular space] <-> 2-Hydroxybutyric acid [extracellular space] + Formic acid [cytosol]
   Genes: SLC16A1

19. Major Facilitator (Mfs) Tcdb:2.A.1.13.1
   2-Hydroxybutyric acid [cytosol] + Propionic acid [extracellular space] <-> 2-Hydroxybutyric acid [extracellular space] + Propionic acid [cytosol]
   Genes: SLC16A1

20. Major Facilitator (Mfs) Tcdb:2.A.1.13.1
   2-Hydroxybutyric acid [cytosol] + L-Lactic acid [extracellular space] <-> 2-Hydroxybutyric acid [extracellular space] + L-Lactic acid [cytosol]
   Genes: SLC16A1

21. Major Facilitator (Mfs) Tcdb:2.A.1.13.1
   2-Hydroxybutyric acid [cytosol] + Butyric acid [extracellular space] <-> 2-Hydroxybutyric acid [extracellular space] + Butyric acid [cytosol]
   Genes: SLC16A1

22. Major Facilitator (Mfs) Tcdb:2.A.1.13.1
   2-Hydroxybutyric acid [cytosol] + All-trans-retinoic acid [extracellular space] <-> 2-Hydroxybutyric acid [extracellular space] + All-trans-retinoic acid [cytosol]
   Genes: SLC16A1

23. Major Facilitator (Mfs) Tcdb:2.A.1.13.1
   2-Hydroxybutyric acid [cytosol] + Oxoglutaric acid [extracellular space] <-> 2-Hydroxybutyric acid [extracellular space] + Oxoglutaric acid [cytosol]
   Genes: SLC16A1

24. Major Facilitator (Mfs) Tcdb:2.A.1.13.1
   2-Hydroxybutyric acid [cytosol] + (R)-3-Hydroxybutyric acid [extracellular space] <-> 2-Hydroxybutyric acid [extracellular space] + (R)-3-Hydroxybutyric acid [cytosol]
   Genes: SLC16A1

25. Major Facilitator (Mfs) Tcdb:2.A.1.13.1
   (R)-3-Hydroxybutyric acid [cytosol] + Pyruvic acid [extracellular space] <-> Pyruvic acid [cytosol] + (R)-3-Hydroxybutyric acid [extracellular space]
   Genes: SLC16A1

26. Major Facilitator (Mfs) Tcdb:2.A.1.13.1
   Oxoglutaric acid [extracellular space] + (R)-3-Hydroxybutyric acid [cytosol] <-> Oxoglutaric acid [cytosol] + (R)-3-Hydroxybutyric acid [extracellular space]
   Genes: SLC16A1

27. Akg Transport via Sodium Symport
   3 Sodium [extracellular space] + Oxoglutaric acid [extracellular space] <-> Oxoglutaric acid [cytosol] + 3 Sodium [cytosol]
   Genes: SLC13A3 or SLC13A3

28. Major Facilitator (Mfs) Tcdb:2.A.1.13.1
   Oxoglutaric acid [cytosol] + Pyruvic acid [extracellular space] <-> Pyruvic acid [cytosol] + Oxoglutaric acid [extracellular space]
   Genes: SLC16A1

29. Major Facilitator (Mfs) Tcdb:2.A.1.13.1
   Acetic acid [cytosol] + Oxoglutaric acid [extracellular space] <-> Oxoglutaric acid [cytosol] + Acetic acid [extracellular space]
   Genes: SLC16A1

30. Major Facilitator (Mfs) Tcdb:2.A.1.13.1
   Acetoacetic acid [cytosol] + Acetic acid [extracellular space] <-> Acetic acid [cytosol] + Acetoacetic acid [extracellular space]
   Genes: SLC16A1

31. Major Facilitator (Mfs) Tcdb:2.A.1.13.1
   Acetic acid [cytosol] + Pyruvic acid [extracellular space] <-> Pyruvic acid [cytosol] + Acetic acid [extracellular space]
   Genes: SLC16A1

32. Major Facilitator (Mfs) Tcdb:2.A.1.13.1
   Acetic acid [extracellular space] + Formic acid [cytosol] <-> Acetic acid [cytosol] + Formic acid [extracellular space]
   Genes: SLC16A1

33. Major Facilitator (Mfs) Tcdb:2.A.1.13.1
   Acetic acid [extracellular space] + Propionic acid [cytosol] <-> Acetic acid [cytosol] + Propionic acid [extracellular space]
   Genes: SLC16A1

34. Major Facilitator (Mfs) Tcdb:2.A.1.13.1
   Acetic acid [extracellular space] + L-Lactic acid [cytosol] <-> Acetic acid [cytosol] + L-Lactic acid [extracellular space]
   Genes: SLC16A1

35. Major Facilitator (Mfs) Tcdb:2.A.1.13.1
   Acetic acid [extracellular space] + Butyric acid [cytosol] <-> Acetic acid [cytosol] + Butyric acid [extracellular space]
   Genes: SLC16A1

36. Major Facilitator (Mfs) Tcdb:2.A.1.13.1
   Acetic acid [extracellular space] + All-trans-retinoic acid [cytosol] <-> Acetic acid [cytosol] + All-trans-retinoic acid [extracellular space]
   Genes: SLC16A1

37. Major Facilitator (Mfs) Tcdb:2.A.1.13.1
   Acetic acid [extracellular space] + (R)-3-Hydroxybutyric acid [cytosol] <-> Acetic acid [cytosol] + (R)-3-Hydroxybutyric acid [extracellular space]
   Genes: SLC16A1

38. Major Facilitator (Mfs) Tcdb:2.A.1.13.1
   (R)-3-Hydroxybutyric acid [cytosol] + Formic acid [extracellular space] <-> Formic acid [cytosol] + (R)-3-Hydroxybutyric acid [extracellular space]
   Genes: SLC16A1

39. Major Facilitator (Mfs) Tcdb:2.A.1.13.1
   (R)-3-Hydroxybutyric acid [cytosol] + Propionic acid [extracellular space] <-> Propionic acid [cytosol] + (R)-3-Hydroxybutyric acid [extracellular space]
   Genes: SLC16A1

40. Major Facilitator (Mfs) Tcdb:2.A.1.13.1
   (R)-3-Hydroxybutyric acid [cytosol] + Acetoacetic acid [extracellular space] <-> Acetoacetic acid [cytosol] + (R)-3-Hydroxybutyric acid [extracellular space]
   Genes: SLC16A1

41. Major Facilitator (Mfs) Tcdb:2.A.1.13.1
   Acetoacetic acid [cytosol] + Pyruvic acid [extracellular space] <-> Pyruvic acid [cytosol] + Acetoacetic acid [extracellular space]
   Genes: SLC16A1

42. Major Facilitator (Mfs) Tcdb:2.A.1.13.1
   Acetoacetic acid [cytosol] + Formic acid [extracellular space] <-> Formic acid [cytosol] + Acetoacetic acid [extracellular space]
   Genes: SLC16A1

43. Major Facilitator (Mfs) Tcdb:2.A.1.13.1
   Acetoacetic acid [cytosol] + Propionic acid [extracellular space] <-> Acetoacetic acid [extracellular space] + Propionic acid [cytosol]
   Genes: SLC16A1

44. Major Facilitator (Mfs) Tcdb:2.A.1.13.1
   Acetoacetic acid [cytosol] + L-Lactic acid [extracellular space] <-> L-Lactic acid [cytosol] + Acetoacetic acid [extracellular space]
   Genes: SLC16A1

45. Major Facilitator (Mfs) Tcdb:2.A.1.13.1
   Acetoacetic acid [cytosol] + All-trans-retinoic acid [extracellular space] <-> All-trans-retinoic acid [cytosol] + Acetoacetic acid [extracellular space]
   Genes: SLC16A1

46. Major Facilitator (Mfs) Tcdb:2.A.1.13.1
   Acetoacetic acid [cytosol] + Oxoglutaric acid [extracellular space] <-> Oxoglutaric acid [cytosol] + Acetoacetic acid [extracellular space]
   Genes: SLC16A1

47. Major Facilitator (Mfs) Tcdb:2.A.1.13.1
   Butyric acid [cytosol] + Acetoacetic acid [extracellular space] <-> Acetoacetic acid [cytosol] + Butyric acid [extracellular space]
   Genes: SLC16A1

48. Acetoacetate Transport via Proton Symport
   Hydrogen Ion [extracellular space] + Acetoacetic acid [extracellular space] <-> Hydrogen Ion [cytosol] + Acetoacetic acid [cytosol]
   Genes: SLC16A1

49. Acetone Transport via Proton Symport
   Hydrogen Ion [extracellular space] + Acetone [extracellular space] <-> Hydrogen Ion [cytosol] + Acetone [cytosol]
   Genes: SLC16A1 or SLC16A3 or SLC16A7

50. "Alanine Transport (Na, H Coupled)"
   Hydrogen Ion [cytosol] + 2 Sodium [extracellular space] + L-Alanine [extracellular space] <-> Hydrogen Ion [extracellular space] + 2 Sodium [cytosol] + L-Alanine [cytosol]
   Genes: SLC38A5 or SLC38A3

51. L-Alanine/Glutamine Reversible Antiport
   L-Alanine [extracellular space] + L-Glutamine [cytosol] <-> L-Alanine [cytosol] + L-Glutamine [extracellular space]
   Genes: SLC3A2 and SLC7A10

52. L-Alanine/Glycine Reversible Antiport
   L-Alanine [extracellular space] + Glycine [cytosol] <-> L-Alanine [cytosol] + Glycine [extracellular space]
   Genes: SLC7A10 and SLC3A2

53. L-Alanine/L-Asparagine Na-Dependent Exchange (Asn-L In)
   Sodium [extracellular space] + L-Alanine [cytosol] + L-Asparagine [extracellular space] -> Sodium [cytosol] + L-Alanine [extracellular space] + L-Asparagine [cytosol]
   Genes: SLC1A5

54. L-Alanine/L-Asparagine Na-Dependent Exchange (Ala-L In)
   Sodium [extracellular space] + L-Alanine [extracellular space] + L-Asparagine [cytosol] -> Sodium [cytosol] + L-Alanine [cytosol] + L-Asparagine [extracellular space]
   Genes: SLC1A5

55. L-Alanine/L-Cysteine Na-Dependent Exchange (Cys-L In)
   Sodium [extracellular space] + L-Alanine [cytosol] + L-Cysteine [extracellular space] -> Sodium [cytosol] + L-Alanine [extracellular space] + L-Cysteine [cytosol]
   Genes: SLC1A4 or SLC1A5

56. L-Alanine/L-Cysteine Na-Dependent Exchange (Ala-L In)
   Sodium [extracellular space] + L-Alanine [extracellular space] + L-Cysteine [cytosol] -> Sodium [cytosol] + L-Alanine [cytosol] + L-Cysteine [extracellular space]
   Genes: SLC1A4 or SLC1A5

57. L-Alanine/L-Glutamine Na-Dependent Exchange (Gln-L In)
   Sodium [extracellular space] + L-Alanine [cytosol] + L-Glutamine [extracellular space] -> Sodium [cytosol] + L-Alanine [extracellular space] + L-Glutamine [cytosol]
   Genes: SLC1A5

58. L-Alanine/L-Glutamine Na-Dependent Exchange (Ala-L In)
   Sodium [extracellular space] + L-Alanine [extracellular space] + L-Glutamine [cytosol] -> Sodium [cytosol] + L-Alanine [cytosol] + L-Glutamine [extracellular space]
   Genes: SLC1A5

59. L-Alanine/L-Serine Na-Dependent Exchange (Ser-L In)
   Sodium [extracellular space] + L-Alanine [cytosol] + L-Serine [extracellular space] -> Sodium [cytosol] + L-Alanine [extracellular space] + L-Serine [cytosol]
   Genes: SLC1A4 or SLC1A5

60. L-Alanine/L-Serine Na-Dependent Exchange (Ala-L In)
   Sodium [extracellular space] + L-Alanine [extracellular space] + L-Serine [cytosol] -> Sodium [cytosol] + L-Alanine [cytosol] + L-Serine [extracellular space]
   Genes: SLC1A4 or SLC1A5

61. L-Alanine/L-Threonine Na-Dependent Exchange (Thr-L In)
   Sodium [extracellular space] + L-Alanine [cytosol] + L-Threonine [extracellular space] -> Sodium [cytosol] + L-Alanine [extracellular space] + L-Threonine [cytosol]
   Genes: SLC1A4 or SLC1A5

62. Alanine-Sodium Symporter
   Sodium [extracellular space] + L-Alanine [extracellular space] -> Sodium [cytosol] + L-Alanine [cytosol]
   Genes: SLC38A2 or SLC7A2 or SLC6A14 or SLC7A1 or SLC38A1 or SLC38A4 or SLC7A3 or (SLC6A19 and CLTRN) or (SLC6A19 and ACE2)

63. Amino Acid-Polyamine-Organocation (Apc) Tcdb:2.A.3.8.1
   L-Alanine [extracellular space] + L-Serine [cytosol] <-> L-Alanine [cytosol] + L-Serine [extracellular space]
   Genes: SLC7A5

64. Amino Acid-Polyamine-Organocation (Apc) Tcdb:2.A.3.8.1
   L-Alanine [extracellular space] + L-Methionine [cytosol] <-> L-Alanine [cytosol] + L-Methionine [extracellular space]
   Genes: SLC7A5

65. Amino Acid-Polyamine-Organocation (Apc) Tcdb:2.A.3.8.1
   L-Alanine [extracellular space] + L-Tryptophan [cytosol] <-> L-Alanine [cytosol] + L-Tryptophan [extracellular space]
   Genes: SLC7A5

66. Amino Acid-Polyamine-Organocation (Apc) Tcdb:2.A.3.8.1
   L-Alanine [extracellular space] + L-Phenylalanine [cytosol] <-> L-Alanine [cytosol] + L-Phenylalanine [extracellular space]
   Genes: SLC7A5

67. Amino Acid-Polyamine-Organocation (Apc) Tcdb:2.A.3.8.1
   L-Alanine [extracellular space] + L-Tyrosine [cytosol] <-> L-Alanine [cytosol] + L-Tyrosine [extracellular space]
   Genes: SLC7A5

68. Amino Acid-Polyamine-Organocation (Apc) Tcdb:2.A.3.8.1
   L-Alanine [extracellular space] + L-Cysteine [cytosol] <-> L-Alanine [cytosol] + L-Cysteine [extracellular space]
   Genes: SLC7A5

69. Amino Acid-Polyamine-Organocation (Apc) Tcdb:2.A.3.8.1
   L-Alanine [extracellular space] + L-Leucine [cytosol] <-> L-Alanine [cytosol] + L-Leucine [extracellular space]
   Genes: SLC7A5

70. Amino Acid-Polyamine-Organocation (Apc) Tcdb:2.A.3.8.1
   L-Alanine [extracellular space] + L-Proline [cytosol] <-> L-Alanine [cytosol] + L-Proline [extracellular space]
   Genes: SLC7A5

71. Amino Acid-Polyamine-Organocation (Apc) Tcdb:2.A.3.8.1
   L-Alanine [extracellular space] + L-Asparagine [cytosol] <-> L-Alanine [cytosol] + L-Asparagine [extracellular space]
   Genes: SLC7A5

72. Amino Acid-Polyamine-Organocation (Apc) Tcdb:2.A.3.8.1
   L-Alanine [extracellular space] + L-Valine [cytosol] <-> L-Alanine [cytosol] + L-Valine [extracellular space]
   Genes: SLC7A5

73. Amino Acid-Polyamine-Organocation (Apc) Tcdb:2.A.3.8.1
   L-Alanine [extracellular space] + L-Threonine [cytosol] <-> L-Alanine [cytosol] + L-Threonine [extracellular space]
   Genes: SLC7A5

74. Amino Acid-Polyamine-Organocation (Apc) Tcdb:2.A.3.8.1
   L-Alanine [extracellular space] + L-Homoserine [cytosol] <-> L-Alanine [cytosol] + L-Homoserine [extracellular space]
   Genes: SLC7A5

75. Amino Acid-Polyamine-Organocation (Apc) Tcdb:2.A.3.8.1
   L-Alanine [extracellular space] + L-Isoleucine [cytosol] <-> L-Alanine [cytosol] + L-Isoleucine [extracellular space]
   Genes: SLC7A5

76. Y+Lat2 Utilized Transport
   Sodium [extracellular space] + L-Alanine [cytosol] + Glycine [extracellular space] -> Sodium [cytosol] + L-Alanine [extracellular space] + Glycine [cytosol]
   Genes: SLC7A6

77. L-Alanine/L-Threonine Na-Dependent Exchange (Ala-L In)
   Sodium [extracellular space] + L-Alanine [extracellular space] + L-Threonine [cytosol] -> Sodium [cytosol] + L-Alanine [cytosol] + L-Threonine [extracellular space]
   Genes: SLC1A4 or SLC1A5

78. Y+Lat2 Utilized Transport
   Sodium [extracellular space] + L-Alanine [cytosol] + L-Methionine [extracellular space] -> Sodium [cytosol] + L-Alanine [extracellular space] + L-Methionine [cytosol]
   Genes: SLC7A6

79. Y+Lat2 Utilized Transport
   Sodium [extracellular space] + L-Alanine [extracellular space] + Glycine [cytosol] -> Sodium [cytosol] + L-Alanine [cytosol] + Glycine [extracellular space]
   Genes: SLC7A6

80. Y+Lat2 Utilized Transport
   Sodium [extracellular space] + L-Alanine [cytosol] + L-Tryptophan [extracellular space] -> Sodium [cytosol] + L-Alanine [extracellular space] + L-Tryptophan [cytosol]
   Genes: SLC7A6

81. Y+Lat2 Utilized Transport
   Sodium [extracellular space] + L-Alanine [extracellular space] + L-Methionine [cytosol] -> Sodium [cytosol] + L-Alanine [cytosol] + L-Methionine [extracellular space]
   Genes: SLC7A6

82. Y+Lat2 Utilized Transport
   Sodium [extracellular space] + L-Alanine [cytosol] + L-Phenylalanine [extracellular space] -> Sodium [cytosol] + L-Alanine [extracellular space] + L-Phenylalanine [cytosol]
   Genes: SLC7A6

83. Y+Lat2 Utilized Transport
   Sodium [extracellular space] + L-Alanine [extracellular space] + L-Tryptophan [cytosol] -> Sodium [cytosol] + L-Alanine [cytosol] + L-Tryptophan [extracellular space]
   Genes: SLC7A6

84. Y+Lat2 Utilized Transport
   Sodium [extracellular space] + L-Alanine [cytosol] + L-Tyrosine [extracellular space] -> Sodium [cytosol] + L-Alanine [extracellular space] + L-Tyrosine [cytosol]
   Genes: SLC7A6

85. Y+Lat2 Utilized Transport
   Sodium [extracellular space] + L-Alanine [extracellular space] + L-Phenylalanine [cytosol] -> Sodium [cytosol] + L-Alanine [cytosol] + L-Phenylalanine [extracellular space]
   Genes: SLC7A6

86. Y+Lat2 Utilized Transport
   Sodium [extracellular space] + L-Alanine [cytosol] + L-Leucine [extracellular space] -> Sodium [cytosol] + L-Alanine [extracellular space] + L-Leucine [cytosol]
   Genes: SLC7A6

87. Y+Lat2 Utilized Transport
   Sodium [extracellular space] + L-Alanine [extracellular space] + L-Tyrosine [cytosol] -> Sodium [cytosol] + L-Alanine [cytosol] + L-Tyrosine [extracellular space]
   Genes: SLC7A6

88. Y+Lat2 Utilized Transport
   Sodium [extracellular space] + L-Alanine [cytosol] + L-Proline [extracellular space] -> Sodium [cytosol] + L-Alanine [extracellular space] + L-Proline [cytosol]
   Genes: SLC7A6

89. Y+Lat2 Utilized Transport
   Sodium [extracellular space] + L-Alanine [extracellular space] + L-Leucine [cytosol] -> Sodium [cytosol] + L-Alanine [cytosol] + L-Leucine [extracellular space]
   Genes: SLC7A6

90. Y+Lat2 Utilized Transport
   Sodium [extracellular space] + L-Alanine [cytosol] + L-Valine [extracellular space] -> Sodium [cytosol] + L-Alanine [extracellular space] + L-Valine [cytosol]
   Genes: SLC7A6

91. Y+Lat2 Utilized Transport
   Sodium [extracellular space] + L-Alanine [extracellular space] + L-Proline [cytosol] -> Sodium [cytosol] + L-Alanine [cytosol] + L-Proline [extracellular space]
   Genes: SLC7A6

92. Y+Lat2 Utilized Transport
   Sodium [extracellular space] + L-Alanine [cytosol] + L-Homoserine [extracellular space] -> Sodium [cytosol] + L-Alanine [extracellular space] + L-Homoserine [cytosol]
   Genes: SLC7A6

93. Y+Lat2 Utilized Transport
   Sodium [extracellular space] + L-Alanine [extracellular space] + L-Valine [cytosol] -> Sodium [cytosol] + L-Alanine [cytosol] + L-Valine [extracellular space]
   Genes: SLC7A6

94. Y+Lat2 Utilized Transport
   Sodium [extracellular space] + L-Alanine [cytosol] + L-Isoleucine [extracellular space] -> Sodium [cytosol] + L-Alanine [extracellular space] + L-Isoleucine [cytosol]
   Genes: SLC7A6

95. Y+Lat2 Utilized Transport
   Sodium [extracellular space] + L-Alanine [extracellular space] + L-Homoserine [cytosol] -> Sodium [cytosol] + L-Alanine [cytosol] + L-Homoserine [extracellular space]
   Genes: SLC7A6

96. Transport of Alanine via Pat4
   L-Alanine [extracellular space] <-> L-Alanine [cytosol]
   Genes: SLC36A4

97. L-Homoserine via Sodium Symport
   Sodium [extracellular space] + L-Homoserine [extracellular space] -> Sodium [cytosol] + L-Homoserine [cytosol]
   Genes: SLC7A1 or SLC7A3 or SLC7A2

98. Amino Acid-Polyamine-Organocation (Apc) Tcdb:2.A.3.8.1
   Glycine [extracellular space] + L-Homoserine [cytosol] <-> Glycine [cytosol] + L-Homoserine [extracellular space]
   Genes: SLC7A5

99. D-Alanine/Glycine Reversible Antiport
   D-Alanine [extracellular space] + Glycine [cytosol] <-> D-Alanine [cytosol] + Glycine [extracellular space]
   Genes: SLC7A10 and SLC3A2

100. L-Alanine/Glutamine Reversible Antiport
   D-Alanine [extracellular space] + L-Glutamine [cytosol] <-> D-Alanine [cytosol] + L-Glutamine [extracellular space]
   Genes: SLC7A10 and SLC3A2

101. D-Alanine Transport via Proton Symport
   Hydrogen Ion [extracellular space] + D-Alanine [extracellular space] <-> Hydrogen Ion [cytosol] + D-Alanine [cytosol]
   Genes: SLC36A1

102. "Asparagine Transport (Na, H Coupled)"
   Hydrogen Ion [cytosol] + 2 Sodium [extracellular space] + L-Asparagine [extracellular space] <-> Hydrogen Ion [extracellular space] + 2 Sodium [cytosol] + L-Asparagine [cytosol]
   Genes: SLC38A5 or SLC38A3

103. L-Cysteine/L-Asparagine Na-Dependent Exchange (Cys-L In)
   Sodium [extracellular space] + L-Asparagine [cytosol] + L-Cysteine [extracellular space] -> Sodium [cytosol] + L-Asparagine [extracellular space] + L-Cysteine [cytosol]
   Genes: SLC1A5

104. L-Cysteine/L-Asparagine Na-Dependent Exchange (Asn-L In)
   Sodium [extracellular space] + L-Asparagine [extracellular space] + L-Cysteine [cytosol] -> Sodium [cytosol] + L-Asparagine [cytosol] + L-Cysteine [extracellular space]
   Genes: SLC1A5

105. L-Glutamine/L-Asparagine Na-Dependent Exchange (Gln-L In)
   Sodium [extracellular space] + L-Asparagine [cytosol] + L-Glutamine [extracellular space] -> Sodium [cytosol] + L-Asparagine [extracellular space] + L-Glutamine [cytosol]
   Genes: SLC1A5

106. L-Glutamine/L-Asparagine Na-Dependent Exchange (Asn-L In)
   Sodium [extracellular space] + L-Asparagine [extracellular space] + L-Glutamine [cytosol] -> Sodium [cytosol] + L-Asparagine [cytosol] + L-Glutamine [extracellular space]
   Genes: SLC1A5

107. L-Serine/L-Asparagine Na-Dependent Exchange (Ser-L In)
   Sodium [extracellular space] + L-Asparagine [cytosol] + L-Serine [extracellular space] -> Sodium [cytosol] + L-Asparagine [extracellular space] + L-Serine [cytosol]
   Genes: SLC1A5

108. L-Serine/L-Asparagine Na-Dependent Exchange (Asn-L In)
   Sodium [extracellular space] + L-Asparagine [extracellular space] + L-Serine [cytosol] -> Sodium [cytosol] + L-Asparagine [cytosol] + L-Serine [extracellular space]
   Genes: SLC1A5

109. L-Threonine/L-Asparagine Na-Dependent Exchange (Thr-L In)
   Sodium [extracellular space] + L-Asparagine [cytosol] + L-Threonine [extracellular space] -> Sodium [cytosol] + L-Asparagine [extracellular space] + L-Threonine [cytosol]
   Genes: SLC1A5

110. L-Asparagine Transport in via Sodium Symport
   Sodium [extracellular space] + L-Asparagine [extracellular space] -> Sodium [cytosol] + L-Asparagine [cytosol]
   Genes: SLC38A1 or SLC6A14 or SLC38A2 or SLC38A4 or (SLC6A19 and CLTRN) or (SLC6A19 and ACE2)

111. Amino Acid-Polyamine-Organocation (Apc) Tcdb:2.A.3.8.1
   L-Asparagine [cytosol] + Glycine [extracellular space] <-> L-Asparagine [extracellular space] + Glycine [cytosol]
   Genes: SLC7A5

112. L-Threonine/L-Asparagine Na-Dependent Exchange (Asn-L In)
   Sodium [extracellular space] + L-Asparagine [extracellular space] + L-Threonine [cytosol] -> Sodium [cytosol] + L-Asparagine [cytosol] + L-Threonine [extracellular space]
   Genes: SLC1A5

113. Amino Acid-Polyamine-Organocation (Apc) Tcdb:2.A.3.8.1
   L-Asparagine [cytosol] + L-Glutamine [extracellular space] <-> L-Asparagine [extracellular space] + L-Glutamine [cytosol]
   Genes: SLC7A5

114. Amino Acid-Polyamine-Organocation (Apc) Tcdb:2.A.3.8.1
   L-Asparagine [cytosol] + L-Serine [extracellular space] <-> L-Asparagine [extracellular space] + L-Serine [cytosol]
   Genes: SLC7A5

115. Amino Acid-Polyamine-Organocation (Apc) Tcdb:2.A.3.8.1
   L-Asparagine [cytosol] + L-Methionine [extracellular space] <-> L-Asparagine [extracellular space] + L-Methionine [cytosol]
   Genes: SLC7A5

116. Amino Acid-Polyamine-Organocation (Apc) Tcdb:2.A.3.8.1
   L-Asparagine [cytosol] + L-Tryptophan [extracellular space] <-> L-Asparagine [extracellular space] + L-Tryptophan [cytosol]
   Genes: SLC7A5

117. Amino Acid-Polyamine-Organocation (Apc) Tcdb:2.A.3.8.1
   L-Asparagine [cytosol] + L-Phenylalanine [extracellular space] <-> L-Asparagine [extracellular space] + L-Phenylalanine [cytosol]
   Genes: SLC7A5

118. Amino Acid-Polyamine-Organocation (Apc) Tcdb:2.A.3.8.1
   L-Asparagine [cytosol] + L-Tyrosine [extracellular space] <-> L-Asparagine [extracellular space] + L-Tyrosine [cytosol]
   Genes: SLC7A5

119. Amino Acid-Polyamine-Organocation (Apc) Tcdb:2.A.3.8.1
   L-Asparagine [cytosol] + L-Cysteine [extracellular space] <-> L-Asparagine [extracellular space] + L-Cysteine [cytosol]
   Genes: SLC7A5

120. Amino Acid-Polyamine-Organocation (Apc) Tcdb:2.A.3.8.1
   L-Asparagine [cytosol] + L-Leucine [extracellular space] <-> L-Asparagine [extracellular space] + L-Leucine [cytosol]
   Genes: SLC7A5

121. Amino Acid-Polyamine-Organocation (Apc) Tcdb:2.A.3.8.1
   L-Asparagine [cytosol] + L-Proline [extracellular space] <-> L-Asparagine [extracellular space] + L-Proline [cytosol]
   Genes: SLC7A5

122. Amino Acid-Polyamine-Organocation (Apc) Tcdb:2.A.3.8.1
   L-Asparagine [extracellular space] + L-Valine [cytosol] <-> L-Asparagine [cytosol] + L-Valine [extracellular space]
   Genes: SLC7A5

123. Amino Acid-Polyamine-Organocation (Apc) Tcdb:2.A.3.8.1
   L-Asparagine [extracellular space] + L-Threonine [cytosol] <-> L-Asparagine [cytosol] + L-Threonine [extracellular space]
   Genes: SLC7A5

124. Amino Acid-Polyamine-Organocation (Apc) Tcdb:2.A.3.8.1
   L-Asparagine [extracellular space] + L-Homoserine [cytosol] <-> L-Asparagine [cytosol] + L-Homoserine [extracellular space]
   Genes: SLC7A5

125. Amino Acid-Polyamine-Organocation (Apc) Tcdb:2.A.3.8.1
   L-Asparagine [extracellular space] + L-Isoleucine [cytosol] <-> L-Asparagine [cytosol] + L-Isoleucine [extracellular space]
   Genes: SLC7A5

126. Y+Lat2 Utilized Transport
   Sodium [extracellular space] + L-Asparagine [cytosol] + Glycine [extracellular space] -> Sodium [cytosol] + L-Asparagine [extracellular space] + Glycine [cytosol]
   Genes: SLC7A6

127. Y+Lat2 Utilized Transport
   Sodium [extracellular space] + L-Asparagine [extracellular space] + Glycine [cytosol] -> Sodium [cytosol] + L-Asparagine [cytosol] + Glycine [extracellular space]
   Genes: SLC7A6

128. Y+Lat2 Utilized Transport
   Sodium [extracellular space] + L-Asparagine [cytosol] + L-Methionine [extracellular space] -> Sodium [cytosol] + L-Asparagine [extracellular space] + L-Methionine [cytosol]
   Genes: SLC7A6

129. Y+Lat2 Utilized Transport
   Sodium [extracellular space] + L-Asparagine [extracellular space] + L-Methionine [cytosol] -> Sodium [cytosol] + L-Asparagine [cytosol] + L-Methionine [extracellular space]
   Genes: SLC7A6

130. Y+Lat2 Utilized Transport
   Sodium [extracellular space] + L-Asparagine [cytosol] + L-Tryptophan [extracellular space] -> Sodium [cytosol] + L-Asparagine [extracellular space] + L-Tryptophan [cytosol]
   Genes: SLC7A6

131. Y+Lat2 Utilized Transport
   Sodium [extracellular space] + L-Asparagine [extracellular space] + L-Tryptophan [cytosol] -> Sodium [cytosol] + L-Asparagine [cytosol] + L-Tryptophan [extracellular space]
   Genes: SLC7A6

132. Y+Lat2 Utilized Transport
   Sodium [extracellular space] + L-Asparagine [cytosol] + L-Phenylalanine [extracellular space] -> Sodium [cytosol] + L-Asparagine [extracellular space] + L-Phenylalanine [cytosol]
   Genes: SLC7A6

133. Y+Lat2 Utilized Transport
   Sodium [extracellular space] + L-Asparagine [extracellular space] + L-Phenylalanine [cytosol] -> Sodium [cytosol] + L-Asparagine [cytosol] + L-Phenylalanine [extracellular space]
   Genes: SLC7A6

134. Y+Lat2 Utilized Transport
   Sodium [extracellular space] + L-Asparagine [cytosol] + L-Tyrosine [extracellular space] -> Sodium [cytosol] + L-Asparagine [extracellular space] + L-Tyrosine [cytosol]
   Genes: SLC7A6

135. Y+Lat2 Utilized Transport
   Sodium [extracellular space] + L-Asparagine [extracellular space] + L-Tyrosine [cytosol] -> Sodium [cytosol] + L-Asparagine [cytosol] + L-Tyrosine [extracellular space]
   Genes: SLC7A6

136. Y+Lat2 Utilized Transport
   Sodium [extracellular space] + L-Asparagine [cytosol] + L-Leucine [extracellular space] -> Sodium [cytosol] + L-Asparagine [extracellular space] + L-Leucine [cytosol]
   Genes: SLC7A6

137. Y+Lat2 Utilized Transport
   Sodium [extracellular space] + L-Asparagine [extracellular space] + L-Leucine [cytosol] -> Sodium [cytosol] + L-Asparagine [cytosol] + L-Leucine [extracellular space]
   Genes: SLC7A6

138. Y+Lat2 Utilized Transport
   Sodium [extracellular space] + L-Asparagine [cytosol] + L-Proline [extracellular space] -> Sodium [cytosol] + L-Asparagine [extracellular space] + L-Proline [cytosol]
   Genes: SLC7A6

139. Y+Lat2 Utilized Transport
   Sodium [extracellular space] + L-Asparagine [extracellular space] + L-Proline [cytosol] -> Sodium [cytosol] + L-Asparagine [cytosol] + L-Proline [extracellular space]
   Genes: SLC7A6

140. Y+Lat2 Utilized Transport
   Sodium [extracellular space] + L-Asparagine [cytosol] + L-Valine [extracellular space] -> Sodium [cytosol] + L-Asparagine [extracellular space] + L-Valine [cytosol]
   Genes: SLC7A6

141. Y+Lat2 Utilized Transport
   Sodium [extracellular space] + L-Asparagine [extracellular space] + L-Valine [cytosol] -> Sodium [cytosol] + L-Asparagine [cytosol] + L-Valine [extracellular space]
   Genes: SLC7A6

142. Y+Lat2 Utilized Transport
   Sodium [extracellular space] + L-Asparagine [cytosol] + L-Homoserine [extracellular space] -> Sodium [cytosol] + L-Asparagine [extracellular space] + L-Homoserine [cytosol]
   Genes: SLC7A6

143. Y+Lat2 Utilized Transport
   Sodium [extracellular space] + L-Asparagine [extracellular space] + L-Homoserine [cytosol] -> Sodium [cytosol] + L-Asparagine [cytosol] + L-Homoserine [extracellular space]
   Genes: SLC7A6

144. Y+Lat2 Utilized Transport
   Sodium [extracellular space] + L-Asparagine [cytosol] + L-Isoleucine [extracellular space] -> Sodium [cytosol] + L-Asparagine [extracellular space] + L-Isoleucine [cytosol]
   Genes: SLC7A6

145. Y+Lat2 Utilized Transport
   Sodium [extracellular space] + L-Asparagine [extracellular space] + L-Isoleucine [cytosol] -> Sodium [cytosol] + L-Asparagine [cytosol] + L-Isoleucine [extracellular space]
   Genes: SLC7A6

146. Major Facilitator (Mfs) Tcdb:2.A.1.44.1
   L-Asparagine [extracellular space] <-> L-Asparagine [cytosol]
   Genes: SLC43A1

147. Amino Acid-Polyamine-Organocation (Apc) Tcdb:2.A.3.8.1
   Glycine [extracellular space] + L-Isoleucine [cytosol] <-> Glycine [cytosol] + L-Isoleucine [extracellular space]
   Genes: SLC7A5

148. L-Cysteine/Glycine Reversible Exchanger
   L-Cysteine [cytosol] + Glycine [extracellular space] <-> L-Cysteine [extracellular space] + Glycine [cytosol]
   Genes: (SLC3A2 and SLC7A8) or (SLC3A2 and SLC7A8) or (SLC7A10 and SLC3A2)

149. L-Cysteine/L-Glutamine Na-Dependent Exchange (Cys-L In)
   Sodium [extracellular space] + L-Cysteine [extracellular space] + L-Glutamine [cytosol] -> Sodium [cytosol] + L-Cysteine [cytosol] + L-Glutamine [extracellular space]
   Genes: SLC1A5

150. L-Cysteine/L-Glutamine Reversible Exchanger
   L-Cysteine [extracellular space] + L-Glutamine [cytosol] <-> L-Cysteine [cytosol] + L-Glutamine [extracellular space]
   Genes: (SLC3A2 and SLC7A10) or (SLC7A5 and SLC3A2)

151. L-Cysteine/L-Glutamine Na-Dependent Exchange (Gln-L In)
   Sodium [extracellular space] + L-Cysteine [cytosol] + L-Glutamine [extracellular space] -> Sodium [cytosol] + L-Cysteine [extracellular space] + L-Glutamine [cytosol]
   Genes: SLC1A5

152. L-Serine/L-Cysteine Na-Dependent Exchange (Cys-L In)
   Sodium [extracellular space] + L-Cysteine [extracellular space] + L-Serine [cytosol] -> Sodium [cytosol] + L-Cysteine [cytosol] + L-Serine [extracellular space]
   Genes: SLC1A4 or SLC1A5

153. L-Serine/L-Cysteine Na-Dependent Exchange (Ser-L In)
   Sodium [extracellular space] + L-Cysteine [cytosol] + L-Serine [extracellular space] -> Sodium [cytosol] + L-Cysteine [extracellular space] + L-Serine [cytosol]
   Genes: SLC1A4 or SLC1A5

154. "Transport of L-Cysteine via Sodium Symport, Reversible"
   Sodium [extracellular space] + L-Cysteine [extracellular space] -> Sodium [cytosol] + L-Cysteine [cytosol]
   Genes: SLC6A14 or SLC38A2 or (SLC6A19 and CLTRN) or (SLC6A19 and ACE2)

155. L-Cysteine/L-Threonine Na-Dependent Exchange (Thr-L In)
   Sodium [extracellular space] + L-Cysteine [cytosol] + L-Threonine [extracellular space] -> Sodium [cytosol] + L-Cysteine [extracellular space] + L-Threonine [cytosol]
   Genes: SLC1A4 or SLC1A5

156. L-Cysteine/L-Threonine Na-Dependent Exchange (Cys-L In)
   Sodium [extracellular space] + L-Cysteine [extracellular space] + L-Threonine [cytosol] -> Sodium [cytosol] + L-Cysteine [cytosol] + L-Threonine [extracellular space]
   Genes: SLC1A4 or SLC1A5

157. Amino Acid-Polyamine-Organocation (Apc) Tcdb:2.A.3.8.1
   L-Cysteine [cytosol] + L-Serine [extracellular space] <-> L-Cysteine [extracellular space] + L-Serine [cytosol]
   Genes: SLC7A5

158. Amino Acid-Polyamine-Organocation (Apc) Tcdb:2.A.3.8.1
   L-Cysteine [cytosol] + L-Methionine [extracellular space] <-> L-Cysteine [extracellular space] + L-Methionine [cytosol]
   Genes: SLC7A5

159. Amino Acid-Polyamine-Organocation (Apc) Tcdb:2.A.3.8.1
   L-Cysteine [cytosol] + L-Tryptophan [extracellular space] <-> L-Cysteine [extracellular space] + L-Tryptophan [cytosol]
   Genes: SLC7A5

160. Amino Acid-Polyamine-Organocation (Apc) Tcdb:2.A.3.8.1
   L-Cysteine [cytosol] + L-Phenylalanine [extracellular space] <-> L-Cysteine [extracellular space] + L-Phenylalanine [cytosol]
   Genes: SLC7A5

161. Amino Acid-Polyamine-Organocation (Apc) Tcdb:2.A.3.8.1
   L-Cysteine [cytosol] + L-Tyrosine [extracellular space] <-> L-Cysteine [extracellular space] + L-Tyrosine [cytosol]
   Genes: SLC7A5

162. Amino Acid-Polyamine-Organocation (Apc) Tcdb:2.A.3.8.1
   L-Cysteine [extracellular space] + L-Leucine [cytosol] <-> L-Cysteine [cytosol] + L-Leucine [extracellular space]
   Genes: SLC7A5

163. Amino Acid-Polyamine-Organocation (Apc) Tcdb:2.A.3.8.1
   L-Cysteine [extracellular space] + L-Proline [cytosol] <-> L-Cysteine [cytosol] + L-Proline [extracellular space]
   Genes: SLC7A5

164. Amino Acid-Polyamine-Organocation (Apc) Tcdb:2.A.3.8.1
   L-Cysteine [extracellular space] + L-Valine [cytosol] <-> L-Cysteine [cytosol] + L-Valine [extracellular space]
   Genes: SLC7A5

165. Amino Acid-Polyamine-Organocation (Apc) Tcdb:2.A.3.8.1
   L-Cysteine [extracellular space] + L-Threonine [cytosol] <-> L-Cysteine [cytosol] + L-Threonine [extracellular space]
   Genes: SLC7A5

166. Amino Acid-Polyamine-Organocation (Apc) Tcdb:2.A.3.8.1
   L-Cysteine [extracellular space] + L-Homoserine [cytosol] <-> L-Cysteine [cytosol] + L-Homoserine [extracellular space]
   Genes: SLC7A5

Subsystem: Transport, extracellular